Porphyrin metabolism - Capnocytophaga sp. ARDL2
KEGG pathway capa00860
Organism: Capnocytophaga sp. ARDL2 (Prokaryotes > Bacteria > Bacteroidota > Capnocytophaga)
Projected from a reference pathway through KEGG orthologs, so not all of it need apply to this organism.
Only part of this genome's gene assignments is listed here.
Class: Metabolism > Metabolism of cofactors and vitamins

[Heme biosynthesis, plants and bacteria, glutamate => heme (module M00121, partly present)]
1. L-Glutamate => L-Glutamyl-tRNA(Glu). tRNA(Glu) + L-Glutamate + ATP <=> L-Glutamyl-tRNA(Glu) + Diphosphate + AMP (R05578, EC 6.1.1.17). Catalysed by glutamyl-tRNA synthetase: gltX (AB4865_03590).
2. L-Glutamyl-tRNA(Glu) => (S)-4-Amino-5-oxopentanoate. L-Glutamyl-tRNA(Glu) + NADPH + H+ <=> (S)-4-Amino-5-oxopentanoate + tRNA(Glu) + NADP+ (R04109, EC 1.2.1.70). Catalysed by glutamyl-tRNA reductase: hemA (AB4865_03575).
3. (S)-4-Amino-5-oxopentanoate => 5-Aminolevulinate. Reaction R02272.
4. 5-Aminolevulinate => Porphobilinogen. 2 5-Aminolevulinate <=> Porphobilinogen + 2 H2O (R00036, EC 4.2.1.24). Catalysed by porphobilinogen synthase: hemB (AB4865_12385).
5. Porphobilinogen => Hydroxymethylbilane. 4 Porphobilinogen + H2O <=> Hydroxymethylbilane + 4 Ammonia (R00084, EC 2.5.1.61). Catalysed by hydroxymethylbilane synthase: hemC (AB4865_03570).
6. Hydroxymethylbilane => Uroporphyrinogen III. Reaction R03165.
7. Uroporphyrinogen III => Coproporphyrinogen III. Uroporphyrinogen III <=> Coproporphyrinogen III + 4 CO2 (R03197, EC 4.1.1.37). Catalysed by uroporphyrinogen decarboxylase: hemE (AB4865_12390).
8. Coproporphyrinogen III => Protoporphyrinogen IX. Coproporphyrinogen III + Oxygen <=> Protoporphyrinogen IX + 2 CO2 + 2 H2O (R03220, EC 1.3.3.3). Catalysed by coproporphyrinogen III oxidase: hemF (AB4865_04510). Alternatively: Coproporphyrinogen III + 2 S-Adenosyl-L-methionine <=> Protoporphyrinogen IX + 2 CO2 + 2 L-Methionine + 2 5'-Deoxyadenosine (R06895, EC 1.3.98.3). Catalysed by oxygen-independent coproporphyrinogen III oxidase: hemN (AB4865_09105).
9. Protoporphyrinogen IX => Protoporphyrin. Reaction R03222 or R09489 or R12605.
10. Protoporphyrin => Heme. Reaction R00310.

[Further reactions]
* Uroporphyrinogen I => Coproporphyrinogen I. Uroporphyrinogen I <=> Coproporphyrinogen I + 4 CO2 (R04972, EC 4.1.1.37). Catalysed by uroporphyrinogen decarboxylase: hemE.
* Heme => Heme O. Heme + H2O + trans,trans-Farnesyl diphosphate <=> Heme O + Diphosphate (R07411, EC 2.5.1.141). Catalysed by heme o synthase: cyoE (AB4865_04765).
